# Citrate cycle (TCA cycle) - Sphingomonas sp. CL5.1
KEGG pathway spcl00020
Organism: Sphingomonas sp. CL5.1 (Prokaryotes > Bacteria > Alphaproteobacteria > Sphingomonas)
Genes are placed on KEGG's reference pathway by orthology. The organism may not use every step.
Class: Metabolism > Carbohydrate metabolism

[Citrate cycle (TCA cycle, Krebs cycle) (module M00009, complete in this genome)]
(1) Acetyl-CoA + Oxaloacetate <=> Citrate. Citrate + CoA <=> Acetyl-CoA + H2O + Oxaloacetate (R00351, EC 2.3.3.1, 2.3.3.5). Catalysed by citrate synthase: F9288_09480, F9288_14540; 2-methylcitrate synthase: prpC (F9288_17840).
(2) Citrate <=> Isocitrate. Citrate <=> cis-Aconitate + H2O (R01325, EC 4.2.1.3). Catalysed by aconitate hydratase A / 2-methylisocitrate dehydratase: acnA (F9288_20875). Then: Isocitrate <=> cis-Aconitate + H2O (R01900, EC 4.2.1.3). Catalysed by aconitate hydratase A / 2-methylisocitrate dehydratase: acnA. Alternatively: Citrate <=> Isocitrate (R01324, EC 4.2.1.3). Catalysed by aconitate hydratase A / 2-methylisocitrate dehydratase: acnA.
(3) Isocitrate => 2-Oxoglutarate. Isocitrate + NADP+ <=> Oxalosuccinate + NADPH + H+ (R01899, EC 1.1.1.42). Catalysed by isocitrate dehydrogenase: F9288_16590. Then: Oxalosuccinate <=> 2-Oxoglutarate + CO2 (R00268, EC 1.1.1.42). Catalysed by isocitrate dehydrogenase: F9288_16590. Alternatively: Isocitrate + NADP+ <=> 2-Oxoglutarate + CO2 + NADPH + H+ (R00267, EC 1.1.1.42). Catalysed by isocitrate dehydrogenase: F9288_16590.
(4) 2-Oxoglutarate + Enzyme N6-(lipoyl)lysine => [Dihydrolipoyllysine-residue succinyltransferase] S-succinyldihydrolipoyllysine. 2-Oxoglutarate + Thiamin diphosphate <=> 3-Carboxy-1-hydroxypropyl-ThPP + CO2 (R00621, EC 1.2.4.2). Catalysed by 2-oxoglutarate dehydrogenase E1 component: F9288_19805. Then: 3-Carboxy-1-hydroxypropyl-ThPP + Enzyme N6-(lipoyl)lysine <=> [Dihydrolipoyllysine-residue succinyltransferase] S-succinyldihydrolipoyllysine + Thiamin diphosphate (R03316, EC 1.2.4.2). Catalysed by 2-oxoglutarate dehydrogenase E1 component: F9288_19805. Alternatively: 2-Oxoglutarate + Enzyme N6-(lipoyl)lysine <=> [Dihydrolipoyllysine-residue succinyltransferase] S-succinyldihydrolipoyllysine + CO2 (R01700, EC 1.2.4.2). Catalysed by 2-oxoglutarate dehydrogenase E1 component: F9288_19805.
(5) [Dihydrolipoyllysine-residue succinyltransferase] S-succinyldihydrolipoyllysine <=> Succinyl-CoA + Enzyme N6-(dihydrolipoyl)lysine. Succinyl-CoA + Enzyme N6-(dihydrolipoyl)lysine <=> CoA + [Dihydrolipoyllysine-residue succinyltransferase] S-succinyldihydrolipoyllysine (R02570, EC 2.3.1.61). Catalysed by 2-oxoglutarate dehydrogenase E2 component (dihydrolipoamide succinyltransferase): odhB (F9288_19810).
(6) Enzyme N6-(dihydrolipoyl)lysine <=> Enzyme N6-(lipoyl)lysine. Enzyme N6-(dihydrolipoyl)lysine + NAD+ <=> Enzyme N6-(lipoyl)lysine + NADH + H+ (R07618, EC 1.8.1.4). Catalysed by dihydrolipoyl dehydrogenase: lpdA (F9288_02510), lpdA (F9288_17970).
- Alternative to steps 4-5: 2-Oxoglutarate <=> Succinyl-CoA. 2 Reduced ferredoxin + Succinyl-CoA + CO2 + 2 H+ <=> 2 Oxidized ferredoxin + 2-Oxoglutarate + CoA (R01197, EC 1.2.7.11, 1.2.7.3). Catalysed by 2-oxoglutarate/2-oxoacid ferredoxin oxidoreductase subunit alpha: F9288_08310; 2-oxoglutarate/2-oxoacid ferredoxin oxidoreductase subunit beta: F9288_08315.
(7) Succinyl-CoA <=> Succinate. ATP + Succinate + CoA <=> ADP + Orthophosphate + Succinyl-CoA (R00405, EC 6.2.1.5). Catalysed by succinyl-CoA synthetase alpha subunit: sucD (F9288_19800); succinyl-CoA synthetase beta subunit: sucC (F9288_04675).
(8) Succinate <=> Fumarate. Quinone + Succinate <=> Hydroquinone + Fumarate (R02164, EC 1.3.5.1). Catalysed by succinate dehydrogenase flavoprotein subunit: F9288_20215; succinate dehydrogenase iron-sulfur subunit: F9288_19780; succinate dehydrogenase cytochrome b subunit: sdhC (F9288_20205); succinate dehydrogenase membrane anchor subunit: sdhD (F9288_20210).
(9) Fumarate <=> (S)-Malate. (S)-Malate <=> Fumarate + H2O (R01082, EC 4.2.1.2). Catalysed by fumarate hydratase, class I: F9288_08745; fumarate hydratase, class II: fumC (F9288_10835).
(10) (S)-Malate <=> Oxaloacetate. (S)-Malate + NAD+ <=> Oxaloacetate + NADH + H+ (R00342, EC 1.1.1.37). Catalysed by malate dehydrogenase: mdh (F9288_19795).

[Pyruvate oxidation, pyruvate => acetyl-CoA (module M00307, complete in this genome)]
(1) Pyruvate + Thiamin diphosphate => 2-(alpha-Hydroxyethyl)thiamine diphosphate. Pyruvate + Thiamin diphosphate <=> 2-(alpha-Hydroxyethyl)thiamine diphosphate + CO2 (R00014, EC 1.2.4.1). Catalysed by pyruvate dehydrogenase E1 component subunit alpha: pdhA (F9288_14360); pyruvate dehydrogenase E1 component subunit beta: F9288_14365; pyruvate dehydrogenase E1 component: F9288_06505.
(2) 2-(alpha-Hydroxyethyl)thiamine diphosphate + Enzyme N6-(lipoyl)lysine <=> [Dihydrolipoyllysine-residue acetyltransferase] S-acetyldihydrolipoyllysine + Thiamin diphosphate (R03270, EC 1.2.4.1). Catalysed by pyruvate dehydrogenase E1 component subunit alpha: pdhA; pyruvate dehydrogenase E1 component subunit beta: F9288_14365; pyruvate dehydrogenase E1 component: F9288_06505.
(3) [Dihydrolipoyllysine-residue acetyltransferase] S-acetyldihydrolipoyllysine <=> Acetyl-CoA + Enzyme N6-(dihydrolipoyl)lysine. Acetyl-CoA + Enzyme N6-(dihydrolipoyl)lysine <=> CoA + [Dihydrolipoyllysine-residue acetyltransferase] S-acetyldihydrolipoyllysine (R02569, EC 2.3.1.12). Catalysed by pyruvate dehydrogenase E2 component (dihydrolipoyllysine-residue acetyltransferase): F9288_02520, F9288_09675.
- Alternative to steps 1-3: Pyruvate => Acetyl-CoA. Pyruvate + CoA + NAD+ <=> Acetyl-CoA + CO2 + NADH + H+ (R00209, EC 1.2.1.104). Catalysed by pyruvate dehydrogenase E1 component subunit alpha: pdhA; pyruvate dehydrogenase E1 component subunit beta: F9288_14365; pyruvate dehydrogenase E1 component: F9288_06505; dihydrolipoyl dehydrogenase: lpdA; pyruvate dehydrogenase E2 component (dihydrolipoyllysine-residue acetyltransferase): F9288_02520, F9288_09675. Alternatively: 2 Reduced ferredoxin + Acetyl-CoA + CO2 + 2 H+ <=> 2 Oxidized ferredoxin + Pyruvate + CoA (R01196, EC 1.2.7.11). Catalysed by 2-oxoglutarate/2-oxoacid ferredoxin oxidoreductase subunit alpha: F9288_08310; 2-oxoglutarate/2-oxoacid ferredoxin oxidoreductase subunit beta: F9288_08315.
(4) Enzyme N6-(dihydrolipoyl)lysine <=> Enzyme N6-(lipoyl)lysine. Reaction R07618 (lpdA), as in step 6 of module M00009.

[Further reactions]
- Oxaloacetate => Phosphoenolpyruvate. ATP + Oxaloacetate <=> ADP + Phosphoenolpyruvate + CO2 (R00341, EC 4.1.1.49). Catalysed by phosphoenolpyruvate carboxykinase (ATP): F9288_16075.

[Modules complete in this genome]
- Citrate cycle, first carbon oxidation, oxaloacetate => 2-oxoglutarate (M00010)
- Citrate cycle, second carbon oxidation, 2-oxoglutarate => oxaloacetate (M00011)
- Gluconeogenesis, oxaloacetate => fructose-6P (M00003)
- Citrate cycle (TCA cycle, Krebs cycle) (M00009)
- Pyruvate oxidation, pyruvate => acetyl-CoA (M00307)
- Methylcitrate cycle (M00982)
